479437.5 (emmamglass/PATHGENN): Chloroalkane and chloroalkene degradation
Organism: Eggerthella lenta DSM 2243
5 reactions and 7 genes.
The model file names no subsystems; reactions are grouped by the subsystem or pathway that their identifiers have in BiGG, VMH, KEGG or MetaCyc, so a group may be only a fragment of its pathway.
The model names genes by KEGG entries, such as pef:A7E78_00110. These are probably homologs, not this organism's own genes.

reaction | equation | compartment | EC | gene rule | PMID
rxn03681_c: acetaldehyde hydro-lyase | Ethyne + H2O → Acetaldehyde | cytosol | 4.2.1.112 | pef:A7E78_00110 or pace:A6070_04635 | -
rxn06926_c: Reduced Ferredoxin:Acetylene Oxidoreductase (Atp-Hydrolysing) | H2O + ATP + H+ + Ethyne + Reducedferredoxin ⇌ Ethylene + ADP + Phosphate + Oxidizedferredoxin | cytosol | 1.18.6.1 | rpx:Rpdx1_2420 or nik:F5I99_00255 | -
rxn03598_c: Chloroacetaldehyde:NAD+ oxidoreductase | 2-Chloroethanal + H2O + NAD ⇌ Chloroacetic acid + NADH + 2 H+ | cytosol | 1.2.1.-, 1.2.1.3 | ele:Elen_2479 or ele:Elen_1838 | -
rxn14089_c: cis-3-Chloro-2-propene-1-ol:NAD+ oxidoreductase | cis-3-Chloro-2-propene-1-ol + NAD ⇌ NADH + H+ + cis-3-Chloroallyl aldehyde | cytosol | 1.1.1.1 | ele:Elen_2478 | -
rxn06890_c: rxn06890 | cis-3-Chloroallyl aldehyde + H2O → cis-3-Chloroacrylic acid + 3 H+ | cytosol | 1.2.1.3 | ele:Elen_2479 or ele:Elen_1838 | -